One subsystem of Lactobacillus plantarum strain RI-509 (Tjmoutinho/Lactobacillus), a genome-scale metabolic model of Lactiplantibacillus plantarum: 4 reactions and 3 genes.
The model file names no subsystems; reactions are grouped by the subsystem or pathway that their identifiers have in BiGG, VMH, KEGG or MetaCyc, so a group may be only a fragment of its pathway.

- H2O + H+ + Cyromazine ⇌ NH3 + N-Cyclopropylammeline in the cytosol. rxn04779 (EC 3.5.4.-), encoded by 1590_._380_._peg_._950.
- H2O + H+ + N-Cyclopropylammeline ⇌ NH3 + N-Cyclopropylammelide in the cytosol. rxn04780 (EC 3.5.4.-), encoded by 1590_._380_._peg_._950.
- H2O + H+ + N-Cyclopropylammelide ⇌ Cyanuric acid + Cyclopropylamine in the cytosol. rxn04781 (EC 3.5.4.-), encoded by 1590_._380_._peg_._950.
- H2O + Biuret ⇌ NH3 + Allophanate in the cytosol. biuret amidohydrolase (EC 3.5.1.84), encoded by 1590_._380_._peg_._609 or 1590_._380_._peg_._971.

Genes: 1590_._380_._peg_._950, 1590_._380_._peg_._609, 1590_._380_._peg_._971

Subsystem: Atrazine degradation